AGORA2 Streptococcus agalactiae CCUG 45061: Pentose and glucuronate interconversions
Organism: Streptococcus agalactiae CCUG 45061
18 reactions and 23 genes.

- D-Arabinonate <=> 2-Dehydro-3-deoxy-D-xylonate + Water in the cytosol. D-Arabinonate hydro-lyase, encoded by WP_001270884.1.
- L-arabinitol + Nicotinamide adenine dinucleotide phosphate <=> L-arabinose + proton + Nicotinamide adenine dinucleotide phosphate - reduced in the cytosol. L-arabinitol:NADP oxidoreductase (EC 1.1.1.21), encoded by SAG0075_RS112140.
- L-arabinose <=> L-Ribulose in the cytosol. L-arabinose isomerase (EC 5.3.1.4), encoded by SAG0075_RS119655 or WP_001294263.1 or SAG0075_RS119825.
- 2-Deoxy-D-gluconate + Nicotinamide adenine dinucleotide <=> 3-Dehydro-2-deoxy-D-gluconate + proton + Nicotinamide adenine dinucleotide - reduced in the cytosol. 2-deoxy-D-gluconate 3-dehydrogenase, encoded by SAG0075_RS118140.
- D-gluconate + Nicotinamide adenine dinucleotide <=> 5-Dehydro-D-gluconate + proton + Nicotinamide adenine dinucleotide - reduced in the cytosol. D-Gluconate:NAD+ 5-oxidoreductase, encoded by WP_000139169.1.
- ATP + D-Galacturonate <=> ADP + D-Galacturonate 1-phosphate in the cytosol. ATP:D-galacturonate 1-phosphotransferase, encoded by udk.
- D-glucuronate <=> D-Fructuronate in the cytosol. glucuronate isomerase (D-glucuronate) (EC 5.3.1.12), encoded by WP_000885296.1 or SAG0075_RS113615.
- D-Mannonate + Nicotinamide adenine dinucleotide <=> D-Fructuronate + proton + Nicotinamide adenine dinucleotide - reduced in the cytosol. Mannonate oxidoreductase (EC 1.1.1.57), encoded by SAG0075_RS113625.
- D-Galacturonate <=> D-Tagaturonate in the cytosol. glucuronate isomerase (D-galacturonate) (EC 5.3.1.12), encoded by SAG0075_RS113615 or WP_000885296.1.
- D-Mannonate => 2-Dehydro-3-deoxy-D-gluconate + Water in the cytosol. D-mannonate hydrolyase (EC 4.2.1.8), encoded by SAG0075_RS113620 or WP_000426045.1.
- 2-Dehydro-3-deoxy-D-gluconate + ATP => 2-Dehydro-3-deoxy-D-gluconate 6-phosphate + ADP + proton in the cytosol. 2-dehydro-3-deoxygluconokinase (EC 2.7.1.178, 2.7.1.45), encoded by (SAG0075_RS118130 or SAG0075_RS113595) or SAG0075_RS114280.
- 2-Dehydro-3-deoxy-D-gluconate + Nicotinamide adenine dinucleotide <=> 2,5-Diketo-3-deoxy-D-gluconate + proton + Nicotinamide adenine dinucleotide - reduced in the cytosol. 2-deoxy-D-gluconate 3-dehydrogenase, encoded by SAG0075_RS118140.
- L-Ribulose 5-phosphate <=> L-Xylulose 5-phosphate in the cytosol. L-ribulose-5-phosphate 3-epimerase (EC 5.1.3.22, 5.-.-.-), encoded by 1105267.3.373_38.peg.
- L-Ribulose 5-phosphate <=> D-xylulose 5-phosphate(2-) in the cytosol. L-ribulose-phosphate 4-epimerase (EC 5.1.3.4), encoded by WP_001129982.1 or SAG0075_RS117775.
- L-Xylulose 1-phosphate => Dihydroxyacetone phosphate + glycolaldehyde in the cytosol. Rhamnulose-1-phosphate aldolase (xylulose-1-phosphate) (EC 4.1.2.19), encoded by SAG0075_RS117720.
- Undecaprenyl phosphate + UDP-D-galactose(2-) <=> alpha-D-Galactosyl-diphosphoundecaprenol + UMP in the cytosol. UDP galactose:undecaprenyl-phosphate galactose phosphotransferase, encoded by SAG0075_RS121935.
- UDPglucose <=> Water + UDP-4-dehydro-6-deoxy-D-glucose in the cytosol. UDP-glucose 4,6-hydro-lyase (UDP-4-dehydro-6-deoxy-D-glucose-forming), encoded by SAG0075_RS113620 or WP_000426045.1.
- aldehydo-D-xylose <=> D-xylulose in the cytosol. xylose isomerase (EC 5.3.1.5), encoded by SAG0075_RS115415 or QOR44_RS02235.